One subsystem of 818.1357 (emmamglass/ProbioticsAndWomensHealth), a genome-scale metabolic model of Bacteroides thetaiotaomicron: 24 reactions and 54 genes.
The model file names no subsystems; reactions are grouped by the subsystem or pathway that their identifiers have in BiGG, VMH, KEGG or MetaCyc, so a group may be only a fragment of its pathway.
Gene identifiers with a prefix, such as bfr:BF1290, appear to be sequence matches in KEGG and can belong to other species.

- Ethanol + NAD ⇌ Acetaldehyde + NADH + H+ in the cytosol. ALCOHOL-DEHYDROG-RXN (EC 1.1.1.1, 1.1.1.71), encoded by bfr:BF1290.
- D-Glucose ⇌ beta-D-Glucose in the cytosol. Aldose 1-epimerase (EC 5.1.3.3), encoded by bth:BT_2849 or bth:BT_3529 or pdn:HMPREF9137_1999 or bth:BT_3532 or poc:NCTC13071_00871 or synp:Syn7502_02178 or bth:BT_0372 or bth:BT_0356.
- ATP + beta-D-Glucose ⇌ ADP + H+ + beta-D-Glucose 6-phosphate in the cytosol. Glucokinase (EC 2.7.1.1, 2.7.1.2), encoded by myl:C3E77_01360 or bth:BT_2493 or drc:G0Q07_06630 or amt:Amet_4121 or bth:BT_3600 or bth:BT_4654 or bth:BT_2430.
- D-glucose-6-phosphate ⇌ beta-D-Glucose 6-phosphate in the cytosol. Glucose-6-Phosphate Isomerase (EC 5.1.3.15, 5.3.1.9), encoded by bth:BT_2124.
- beta-D-Glucose 6-phosphate ⇌ D-fructose-6-phosphate in the cytosol. Glucose-6-Phosphate Isomerase (EC 5.3.1.9), encoded by bth:BT_2124.
- 3-Phosphoglycerate ⇌ 2-Phospho-D-glycerate in the cytosol. 2-Phospho-D-glycerate 2,3-phosphomutase (EC 5.4.2.1, 5.4.2.11, 5.4.2.12), encoded by rer:RER_23170 or rey:O5Y_10825 or bth:BT_3419 or bth:BT_2402 or bth:BT_1660 or bth:BT_1105.
- 2-Phospho-D-glycerate ⇌ H2O + Phosphoenolpyruvate in the cytosol. 14-3-2-protein (EC 4.2.1.11), encoded by bth:BT_4572.
- ATP + Oxaloacetate ⇌ Phosphoenolpyruvate + ADP + CO2 in the cytosol. ATP:oxaloacetate carboxy-lyase (transphosphorylating) (EC 4.1.1.49), encoded by bth:BT_2790.
- ADP + Phosphoenolpyruvate + H+ ⇌ ATP + Pyruvate in the cytosol. ATP:pyruvate 2-O-phosphotransferase (EC 2.7.1.40), encoded by bth:BT_2841.
- Pyruvate + TPP + H+ → CO2 + 2-Hydroxyethyl-ThPP in the cytosol. pyruvate dehydrogenase E1 component alpha subunit (EC 1.2.4.1, 2.2.1.6, 4.1.1.1), encoded by bth:BT_2077 or bth:BT_2076.
- CoA + Pyruvate + 2 Oxidizedferredoxin ⇌ CO2 + Acetyl-CoA + H+ + 2 Reducedferredoxin in the cytosol. pyruvate synthase (EC 1.2.7.-, 1.2.7.1), encoded by phy:AJ81_02945 or bth:BT_2836 or bth:BT_1747 or btho:Btheta7330_03046 or bth:BT_2837 or btho:Btheta7330_03048.
- ATP + CoA + Acetate ⇌ ADP + Phosphate + Acetyl-CoA in the cytosol. Acetate--Coa Ligase (Adp-Forming) (EC 6.2.1.13), encoded by tce:A3L02_04620.
- H2O + Glucose-1-phosphate → Phosphate + ALPHA-D-GLUCOSE in the cytosol. Alpha-D-Glucose-1-Phosphate Phosphohydrolase (EC 3.1.3.10), encoded by bth:BT_2542.
- ATP + ALPHA-D-GLUCOSE ⇌ ADP + H+ + 6-O-phosphonato-alpha-D-glucopyranose in the cytosol. ATP:alpha-D-glucose 6-phosphotransferase (EC 2.7.1.1, 2.7.1.2), encoded by myl:C3E77_01360 or bth:BT_2493 or drc:G0Q07_06630 or amt:Amet_4121 or bth:BT_3600 or bth:BT_4654 or bth:BT_2430.
- 6-O-phosphonato-alpha-D-glucopyranose ⇌ 6-O-phosphonato-beta-D-fructofuranose in the cytosol. RXN-6182 (EC 5.3.1.9), encoded by bth:BT_2124.
- ATP + 6-O-phosphonato-beta-D-fructofuranose ⇌ ADP + H+ + 1,6-di-O-phosphonato-beta-D-fructofuranose in the cytosol. 6-phosphofructokinase (EC 2.7.1.11), encoded by bth:BT_2062 or bth:BT_1102 or bth:BT_3356.
- 1,6-di-O-phosphonato-beta-D-fructofuranose ⇌ Glycerone-phosphate + Glyceraldehyde3-phosphate in the cytosol. 1,6-Diphosphofructose aldolase (EC 4.1.2.13), encoded by bth:BT_1691 or bth:BT_1659 or bth:BT_1106.
- Glyceraldehyde3-phosphate ⇌ Glycerone-phosphate in the cytosol. Triosephosphate Isomerase (EC 5.3.1.1), encoded by peo:AS203_08950 or bth:BT_3929.
- NAD + Phosphate + Glyceraldehyde3-phosphate ⇌ 1,3-Bisphospho-D-glycerate + NADH + H+ in the cytosol. 3-phosphoglyceraldehyde dehydrogenase (EC 1.2.1.12, 1.2.1.59), encoded by bth:BT_4263.
- ATP + 3-Phosphoglycerate ⇌ ADP + 1,3-Bisphospho-D-glycerate in the cytosol. 3-PGK (EC 2.7.2.3), encoded by dsd:GD606_04755 or bth:BT_1672.
- H2O + 1,6-di-O-phosphonato-beta-D-fructofuranose ⇌ Phosphate + 6-O-phosphonato-beta-D-fructofuranose in the cytosol. D-fructose 1,6-diphosphatase (EC 3.1.3.11), encoded by bth:BT_1228.
- ATP + CoA + Acetate → PPi + AMP + Acetyl-CoA + H+ in the cytosol. Acetyl-Coa Synthetase (EC 6.2.1.1), encoded by bth:BT_3755 or rch:RUM_09930.
- Glucose-1-phosphate ⇌ D-glucose-6-phosphate in the cytosol. Phosphoglucomutase (EC 5.4.2.2, 5.4.2.5), encoded by bth:BT_1548 or salx:SALLE_v1c03860.
- NAD + Dihydrolipoamide-E ⇌ Enzyme N6-(lipoyl)lysine + NADH + H+ in the cytosol. Enzyme N6-(Dihydrolipoyl)Lysine:Nad+ Oxidoreductase; Dihydrolipoyl Dehydrogenase (EC 1.8.1.4), encoded by bth:BT_3186 or bth:BT_0309.

Genes: bfr:BF1290, bth:BT_2124, bth:BT_1691, bth:BT_1659, bth:BT_1106, bth:BT_2849, bth:BT_3529, pdn:HMPREF9137_1999, bth:BT_3532, poc:NCTC13071_00871, synp:Syn7502_02178, bth:BT_0372, bth:BT_0356, rer:RER_23170, rey:O5Y_10825, bth:BT_3419, bth:BT_2402, bth:BT_1660, bth:BT_1105, myl:C3E77_01360, bth:BT_2493, drc:G0Q07_06630, amt:Amet_4121, bth:BT_3600, bth:BT_4654, bth:BT_2430, bth:BT_4263, bth:BT_2077, bth:BT_2076, bth:BT_2790, phy:AJ81_02945, bth:BT_2836, bth:BT_1747, btho:Btheta7330_03046, bth:BT_2837, btho:Btheta7330_03048, bth:BT_2542, bth:BT_3755, rch:RUM_09930, bth:BT_2062, bth:BT_1102, bth:BT_3356, bth:BT_1548, salx:SALLE_v1c03860, bth:BT_1228, bth:BT_4572, bth:BT_2841, dsd:GD606_04755, bth:BT_1672, peo:AS203_08950, bth:BT_3929, bth:BT_3186, bth:BT_0309, tce:A3L02_04620

Subsystem: Glycolysis / Gluconeogenesis